Alternate Carbon Metabolism in an organism or community that the file does not name
Subsystem of model_carveme (pg42876/Project_DraftModels), a genome-scale metabolic model of an organism or community that the file does not name. It holds 37 reactions and 30 genes.
The model file names no subsystems; reactions are grouped by the subsystem or pathway that their identifiers have in BiGG, VMH, KEGG or MetaCyc, so a group may be only a fragment of its pathway.

1. 1,3-propanediol dehydrogenase
   3-Hydroxypropanal + H+ + NADPH <=> 1,3-Propanediol + NADP+  (cytosol)

2. Alcohol dehydrogenase (methanol), EC 1.1.1.244
   Methanol + NAD+ <=> Formaldehyde + H+ + NADH  (cytosol)
   Genes: tr_K2QCC1_K2QCC1_METFP

3. Alcohol dehydrogenase (butanol), EC 1.1.1.-
   Butanol + NAD+ <=> Butanal + H+ + NADH  (cytosol)
   Genes: tr_K2QCC1_K2QCC1_METFP

4. Allantoate amidohydrolase, EC 3.5.3.9
   Allantoate + 2 H2O + 2 H+ => CO2 + 2 Ammonium + (-)-Ureidoglycolate  (cytosol)

5. 3,5-cyclic-nucleotide phosphodiesterase
   Cyclic diguanosine monophosphate + H2O => 5-Phosphoguanylyl(3->5)guanosine + H+  (cytosol)
   Genes: tr_K2QAK5_K2QAK5_METFP or tr_K2QAN8_K2QAN8_METFP or tr_K2QCJ8_K2QCJ8_METFP or tr_K2QEB7_K2QEB7_METFP or tr_K2QWU7_K2QWU7_METFP or tr_K2R109_K2R109_METFP or tr_K2R1K4_K2R1K4_METFP

6. Deoxyribokinase, EC 2.7.1.15
   ATP + Deoxyribose => 2-Deoxy-D-ribose 5-phosphate + ADP + H+  (cytosol)
   Genes: tr_K2RQP6_K2RQP6_METFP

7. Deoxyribose-phosphate aldolase, EC 4.1.2.4
   2-Deoxy-D-ribose 5-phosphate => Acetaldehyde + Glyceraldehyde 3-phosphate  (cytosol)
   Genes: tr_K2R107_K2R107_METFP

8. Aldehyde dehydrogenase (acetaldehyde, NAD), EC 1.2.1.3, 1.2.1.5
   Acetaldehyde + H2O + NAD+ => Acetate + 2 H+ + NADH  (cytosol)
   Genes: tr_K2RSS0_K2RSS0_METFP

9. L-fuculose 1-phosphate aldolase, EC 4.1.2.17
   L-Fuculose 1-phosphate <=> Dihydroxyacetone phosphate + L-Lactaldehyde  (cytosol)
   Genes: tr_K2QFS2_K2QFS2_METFP

10. Alkaline phosphatase, EC 3.1.3.1, 3.1.3.2
   Dihydroxyacetone phosphate + H2O => Dihydroxyacetone + Phosphate  (cytosol)
   Genes: tr_K2RPG1_K2RPG1_METFP

11. Glycerol-3-phosphate dehydrogenase (NADP), EC 1.1.1.94
   Glycerol 3-phosphate + NADP+ <=> Dihydroxyacetone phosphate + H+ + NADPH  (cytosol)

12. Lacaldehyde reductase (S-propane-1,2-diol forming), EC 1.1.1.77
   H+ + L-Lactaldehyde + NADH <=> (S)-Propane-1,2-diol + NAD+  (cytosol)

13. Fructose-1-phosphate kinase, EC 2.7.1.56
   ATP + D-Fructose 1-phosphate => ADP + D-Fructose 1,6-bisphosphate + H+  (cytosol)

14. Galactokinase, EC 2.7.1.6
   ATP + D-Galactose <=> ADP + Alpha-D-Galactose 1-phosphate + H+  (cytosol)

15. Hydroxypyruvate isomerase, EC 5.3.1.22
   Hydroxypyruvate <=> 2-Hydroxy-3-oxopropanoate  (cytosol)

16. Tartronate semialdehyde reductase, EC 1.1.1.60
   2-Hydroxy-3-oxopropanoate + H+ + NADH <=> (R)-Glycerate + NAD+  (cytosol)

17. Hydroxypyruvate reductase (NADH), EC 1.1.1.26, 1.1.1.29, 1.1.1.81
   H+ + Hydroxypyruvate + NADH => (R)-Glycerate + NAD+  (cytosol)
   Genes: tr_K2RBW4_K2RBW4_METFP

18. Hydroxypyruvate reductase (NADPH), EC 1.1.1.79, 1.1.1.81
   H+ + Hydroxypyruvate + NADPH => (R)-Glycerate + NADP+  (cytosol)
   Genes: tr_K2RBW4_K2RBW4_METFP

19. Ketoinositol reductase
   2-Inosose + H+ + NADPH => Myo-Inositol + NADP+  (cytosol)

20. Methylisocitrate lyase, EC 4.1.3.30
   Methylisocitrate <=> Pyruvate + Succinate  (cytosol)

21. Propanoyl-CoA: succinate CoA-transferase, EC 2.8.3.1
   Propanoyl-CoA + Succinate => Propionate (n-C3:0) + Succinyl-CoA  (cytosol)
   Genes: tr_K2RVX5_K2RVX5_METFP

22. Acetate-CoA ligase (ADP-forming), EC 6.2.1.13
   ATP + CoA + Propionate (n-C3:0) => ADP + Phosphate + Propanoyl-CoA  (cytosol)
   Genes: tr_K2QFT8_K2QFT8_METFP

23. 2-methylcitrate synthase, EC 2.3.3.5
   H2O + Oxaloacetate + Propanoyl-CoA => 2-Methylcitrate + CoA + H+  (cytosol)
   Genes: tr_K2QCN7_K2QCN7_METFP or tr_K2QCU7_K2QCU7_METFP

24. Propionate kinase, EC 2.7.2.15
   ADP + Propanoyl phosphate <=> ATP + Propionate (n-C3:0)  (cytosol)

25. 2-Oxobutanoate formate lyase, EC 2.3.1.54
   2-Oxobutanoate + CoA => Formate + Propanoyl-CoA  (cytosol)
   Genes: tr_K2QE61_K2QE61_METFP or (tr_K2QE61_K2QE61_METFP and tr_K2R5B0_K2R5B0_METFP)

26. Phosphomannomutase, EC 5.4.2.8
   D-Mannose 1-phosphate <=> D-Mannose 6-phosphate  (cytosol)
   Genes: tr_K2R0M8_K2R0M8_METFP

27. Mannose 6-phosphate phosphatase
   H2O + D-Mannose 6-phosphate => D-Mannose + Phosphate  (cytosol)
   Genes: tr_K2QB50_K2QB50_METFP

28. Hexokinase (D-mannose:ATP), EC 2.7.1.1, 2.7.1.7
   ATP + D-Mannose => ADP + H+ + D-Mannose 6-phosphate  (cytosol)

29. L(+)-tartrate dehydratase, EC 4.2.1.32
   L-tartrate => H2O + Oxaloacetate  (cytosol)
   Genes: tr_K2R464_K2R464_METFP

30. UDPglucose 4-epimerase, EC 5.1.3.2
   UDPglucose <=> UDPgalactose  (cytosol)
   Genes: tr_K2QDX6_K2QDX6_METFP or tr_K2R9V8_K2R9V8_METFP or tr_K2RTD0_K2RTD0_METFP

31. Uridine hydrolase, EC 3.2.2.3
   H2O + Uridine => D-Ribose + Uracil  (cytosol)

32. Ribokinase, EC 2.7.1.15
   ATP + D-Ribose => ADP + H+ + Alpha-D-Ribose 5-phosphate  (cytosol)
   Genes: tr_K2QG71_K2QG71_METFP or tr_K2RQP6_K2RQP6_METFP

33. Ribose 5-phosphate phosphatase
   H2O + Alpha-D-Ribose 5-phosphate => Phosphate + D-Ribose  (cytosol)
   Genes: tr_K2QB50_K2QB50_METFP

34. 5-dehydro-D-gluconate reductase, EC 1.1.1.69
   5-Dehydro-D-gluconate + H+ + NADPH => D-Gluconate + NADP+  (cytosol)
   Genes: tr_K2R158_K2R158_METFP

35. 5-keto-D-gluconate 5-reductase
   D-Gluconate + NAD+ <=> 5-Dehydro-D-gluconate + H+ + NADH  (cytosol)
   Genes: tr_K2R158_K2R158_METFP

36. Phenylacetate-CoA ligase, EC 6.2.1.30
   ATP + CoA + Phenylacetic acid => AMP + Phenylacetyl-CoA + Diphosphate  (cytosol)
   Genes: tr_K2QED7_K2QED7_METFP

37. Phenylacetyl-CoA thioesterase
   H2O + Phenylacetyl-CoA => CoA + H+ + Phenylacetic acid  (cytosol)
   Genes: tr_K2R943_K2R943_METFP

Genes: tr_K2R158_K2R158_METFP, tr_K2QFT8_K2QFT8_METFP, tr_K2QCC1_K2QCC1_METFP, tr_K2RSS0_K2RSS0_METFP, tr_K2RPG1_K2RPG1_METFP, tr_K2QAK5_K2QAK5_METFP, tr_K2QAN8_K2QAN8_METFP, tr_K2QCJ8_K2QCJ8_METFP, tr_K2QEB7_K2QEB7_METFP, tr_K2QWU7_K2QWU7_METFP, tr_K2R109_K2R109_METFP, tr_K2R1K4_K2R1K4_METFP, tr_K2RQP6_K2RQP6_METFP, tr_K2R107_K2R107_METFP, tr_K2QFS2_K2QFS2_METFP, tr_K2RBW4_K2RBW4_METFP, tr_K2QCN7_K2QCN7_METFP, tr_K2QCU7_K2QCU7_METFP, tr_K2QB50_K2QB50_METFP, tr_K2QE61_K2QE61_METFP, tr_K2R5B0_K2R5B0_METFP, tr_K2QED7_K2QED7_METFP, tr_K2R943_K2R943_METFP, tr_K2R0M8_K2R0M8_METFP, tr_K2RVX5_K2RVX5_METFP, tr_K2QG71_K2QG71_METFP, tr_K2R464_K2R464_METFP, tr_K2QDX6_K2QDX6_METFP, tr_K2R9V8_K2R9V8_METFP, tr_K2RTD0_K2RTD0_METFP